# Tyrosine metabolism - Escherichia coli O8 IAI1 (commensal)
KEGG pathway ecr00350
Organism: Escherichia coli O8 IAI1 (commensal) (Prokaryotes > Bacteria > Enterobacteria > Escherichia)
The steps and any description are KEGG's general ones. This genome's genes are matched to them by orthology.
Class: Metabolism > Amino acid metabolism

## Homoprotocatechuate degradation, homoprotocatechuate => 2-oxohept-3-enedioate (module M00533, complete in this genome)
Step 1: 3,4-Dihydroxyphenylacetate <=> 2-Hydroxy-5-carboxymethylmuconate semialdehyde. 3,4-Dihydroxyphenylacetate + Oxygen <=> 2-Hydroxy-5-carboxymethylmuconate semialdehyde (R03303, EC 1.13.11.15). Catalysed by 3,4-dihydroxyphenylacetate 2,3-dioxygenase: hpaD (ECIAI1_4573).
Step 2: 2-Hydroxy-5-carboxymethylmuconate semialdehyde <=> 5-Carboxymethyl-2-hydroxymuconate. 2-Hydroxy-5-carboxymethylmuconate semialdehyde + NAD+ + H2O <=> 5-Carboxymethyl-2-hydroxymuconate + NADH + H+ (R04418, EC 1.2.1.60). Catalysed by 5-carboxymethyl-2-hydroxymuconic-semialdehyde dehydrogenase: hpaE (ECIAI1_4574).
Step 3: 5-Carboxymethyl-2-hydroxymuconate <=> 5-Carboxy-2-oxohept-3-enedioate (R04379, EC 5.3.3.10). Catalysed by 5-carboxymethyl-2-hydroxymuconate isomerase: hpaF (ECIAI1_4572).
Step 4: 5-Carboxy-2-oxohept-3-enedioate => 2-Hydroxyhepta-2,4-dienedioate. 5-Carboxy-2-oxohept-3-enedioate <=> 2-Hydroxyhepta-2,4-dienedioate + CO2 (R04380, EC 4.1.1.68). Catalysed by 5-oxopent-3-ene-1,2,5-tricarboxylate decarboxylase / 2-hydroxyhepta-2,4-diene-1,7-dioate isomerase: hpaG (ECIAI1_4575).
Step 5: 2-Hydroxyhepta-2,4-dienedioate <=> 2-Oxohept-3-enedioate. 2-Oxohept-3-enedioate <=> 2-Hydroxyhepta-2,4-dienedioate (R04134, EC 5.3.3.-). Catalysed by 5-oxopent-3-ene-1,2,5-tricarboxylate decarboxylase / 2-hydroxyhepta-2,4-diene-1,7-dioate isomerase: hpaG.

## Further reactions
* L-Tyrosine <=> 3-(4-Hydroxyphenyl)pyruvate. L-Tyrosine + 2-Oxoglutarate <=> 3-(4-Hydroxyphenyl)pyruvate + L-Glutamate (R00734, EC 2.6.1.1, 2.6.1.57, 2.6.1.9). Catalysed by aspartate aminotransferase: aspC (ECIAI1_0969); histidinol-phosphate aminotransferase: hisC (ECIAI1_2091); aromatic-amino-acid transaminase: tyrB (ECIAI1_4285).
* 3,4-Dihydroxyphenylacetaldehyde => 3,4-Dihydroxyphenylacetate. 3,4-Dihydroxyphenylacetaldehyde + NAD+ + H2O <=> 3,4-Dihydroxyphenylacetate + NADH + H+ (R03300, EC 1.2.1.39). Catalysed by phenylacetaldehyde dehydrogenase: feaB (ECIAI1_1385).
* Tyramine => 4-Hydroxyphenylacetaldehyde. Tyramine + H2O + Oxygen <=> 4-Hydroxyphenylacetaldehyde + Ammonia + Hydrogen peroxide (R02382, EC 1.4.3.21). Catalysed by primary-amine oxidase: tynA (ECIAI1_1386).
* 4-Hydroxyphenylacetaldehyde <=> 4-Hydroxyphenylacetate. 4-Hydroxyphenylacetaldehyde + NAD+ + H2O <=> 4-Hydroxyphenylacetate + NADH + H+ (R02695, EC 1.2.1.39). Catalysed by phenylacetaldehyde dehydrogenase: feaB.
* 4-Hydroxyphenylacetate => 3,4-Dihydroxyphenylacetate. 4-Hydroxyphenylacetate + Oxygen + NADH + H+ <=> 3,4-Dihydroxyphenylacetate + NAD+ + H2O (R02698, EC 1.14.14.9). Catalysed by 4-hydroxyphenylacetate 3-monooxygenase: hpaB (ECIAI1_4567); flavin reductase (NADH): hpaC (ECIAI1_4566).
* 2-Hydroxyhepta-2,4-dienedioate => 2,4-Dihydroxyhept-2-enedioate. 2-Hydroxyhepta-2,4-dienedioate + H2O <=> 2,4-Dihydroxyhept-2-enedioate (R06897, EC 4.2.1.-). Catalysed by 2-oxo-hept-3-ene-1,7-dioate hydratase: hpaH (ECIAI1_4571).
* 2,4-Dihydroxyhept-2-enedioate => Succinate semialdehyde. Succinate semialdehyde + Pyruvate <=> 2,4-Dihydroxyhept-2-enedioate (R01647, EC 4.1.2.52). Catalysed by 4-hydroxy-2-oxoheptanedioate aldolase: hpaI (ECIAI1_4570).
* Succinate semialdehyde => Succinate. Succinate semialdehyde + NAD+ + H2O <=> Succinate + NADH + H+ (R00713, EC 1.2.1.16). Catalysed by succinate-semialdehyde dehydrogenase / glutarate-semialdehyde dehydrogenase: gabD (ECIAI1_2757).
* Succinate semialdehyde => Succinate. Succinate semialdehyde + NADP+ + H2O <=> Succinate + NADPH + H+ (R00714, EC 1.2.1.16, 1.2.1.79). Catalysed by succinate-semialdehyde dehydrogenase / glutarate-semialdehyde dehydrogenase: gabD.
* 2-Oxohept-3-enedioate => 2,4-Dihydroxyhept-2-enedioate. 2-Oxohept-3-enedioate + H2O <=> 2,4-Dihydroxyhept-2-enedioate (R04132, EC 4.2.1.-). Catalysed by 2-oxo-hept-3-ene-1,7-dioate hydratase: hpaH.
* Dopamine => 3,4-Dihydroxyphenylacetaldehyde. Dopamine + H2O + Oxygen <=> 3,4-Dihydroxyphenylacetaldehyde + Ammonia + Hydrogen peroxide (R04300, EC 1.4.3.21). Catalysed by primary-amine oxidase: tynA.
* 3-Hydroxyphenylacetate => 3,4-Dihydroxyphenylacetate. 3-Hydroxyphenylacetate + Oxygen + NADH + H+ <=> 3,4-Dihydroxyphenylacetate + NAD+ + H2O (R03299, EC 1.14.14.9). Catalysed by 4-hydroxyphenylacetate 3-monooxygenase: hpaB; flavin reductase (NADH): hpaC.
* (R)-3-(4-Hydroxyphenyl)lactate <=> 3-(4-Hydroxyphenyl)pyruvate. (R)-3-(4-Hydroxyphenyl)lactate + NAD+ <=> 3-(4-Hydroxyphenyl)pyruvate + NADH + H+ (R03337, EC 1.1.1.237). Catalysed by hydroxycarboxylate dehydrogenase B: ybiC (ECIAI1_0839).
* (R)-3-(4-Hydroxyphenyl)lactate <=> 3-(4-Hydroxyphenyl)pyruvate. (R)-3-(4-Hydroxyphenyl)lactate + NADP+ <=> 3-(4-Hydroxyphenyl)pyruvate + NADPH + H+ (R03339, EC 1.1.1.237). Catalysed by hydroxycarboxylate dehydrogenase B: ybiC.
* 3,4-Dihydroxyphenylethyleneglycol <=> 3,4-Dihydroxymandelaldehyde. 3,4-Dihydroxyphenylethyleneglycol + NAD+ <=> 3,4-Dihydroxymandelaldehyde + NADH + H+ (R04880, EC 1.1.1.1). Catalysed by S-(hydroxymethyl)glutathione dehydrogenase / alcohol dehydrogenase: frmA (ECIAI1_0357); acetaldehyde dehydrogenase / alcohol dehydrogenase: adhE (ECIAI1_1259); alcohol dehydrogenase, propanol-preferring: adhP (ECIAI1_1482); alcohol dehydrogenase: yiaY (ECIAI1_3757).

## Modules complete in this genome
* Homoprotocatechuate degradation, homoprotocatechuate => 2-oxohept-3-enedioate (M00533)
